Organism: Bos taurus
Category: Metabolic
Propagated by homology from PW035128

Description:
A triglyceride (TG, triacylglycerol, TAG, or triacylglyceride) is an ester derived from glycerol and three fatty acids. Triglycerides are the main constituents of body fat in humans and other animals, as well as vegetable fat. They are also present in the blood to enable the bidirectional transference of adipose fat and blood glucose from the liver, and are a major component of human skin oils. (Wikipedia) De novo biosynthesis of triglycerides is also known as the phosphatidic acid pathway, and it is mainly associated with the liver and adipose tissue. All membrane-localized enzymes are coloured dark green in the image. First, dihydroxyacetone phosphate (or glycerone phosphate) from glycolysis is used by the cytosolic enzyme glycerol-3-phosphate dehydrogenase [NAD(+)] to synthesize sn-glycerol 3-phosphate. Second, the mitochondrial outer membrane enzyme glycerol-3-phosphate acyltransferase esterifies an acyl-group to the sn-1 position of sn-glycerol 3-phosphate to form 1-acyl-sn-glycerol 3-phosphate (lysophosphatidic acid or LPA). The next three steps are localized to the endoplasmic reticulum membrane. The enzyme 1-acyl-sn-glycerol-3-phosphate acyltransferase converts LPA into phosphatidic acid (1,2-diacyl-sn-glycerol 3-phosphate) by esterifying an acyl-group to the sn-2 position of the glycerol backbone. Next, magnesium-dependent phosphatidate phosphatase catalyzes the conversion of phosphatidic acid into diacylglycerol. Last, the enzyme diacylglycerol O-acyltransferase synthesizes triacylglycerol from diacylglycerol and a fatty acyl-CoA.

Reactions among these elements:
1. Dihydroxyacetone phosphate + NADH => Glycerol 3-phosphate + NAD; enzyme: Glycerol-3-phosphate dehydrogenase [NAD(+)], cytoplasmic (GPD1)
2. Eicosanoyl-CoA + Glycerol 3-phosphate => Coenzyme A + LysoPA(20:0/0:0); enzyme: Glycerol-3-phosphate acyltransferase (GNPAT)
3. LysoPA(20:0/0:0) + Isoheptadecanoyl-CoA => Coenzyme A + PA(20:0/i-17:0); enzyme: 1-Acyl-sn-glycerol-3-phosphate acyltransferase (AGPAT1)
4. PA(20:0/i-17:0) + Water => DG(20:0/i-17:0/0:0) + Phosphate; enzyme: Phosphatidate phosphatase
5. DG(20:0/i-17:0/0:0) + Octanoyl-CoA => TG(20:0/i-17:0/8:0) + Coenzyme A; enzyme: Diacylglycerol O-acyltransferase

Proteins:
Glycerol-3-phosphate dehydrogenase [NAD(+)], cytoplasmic (GPD1, Q5EA88)

Metabolites:
Coenzyme A; DG(20:0/i-17:0/0:0); Dihydroxyacetone phosphate; Eicosanoyl-CoA; Glycerol 3-phosphate; Hydrogen Ion; Isoheptadecanoyl-CoA; LysoPA(20:0/0:0); NAD; NADH; Octanoyl-CoA; PA(20:0/i-17:0); Phosphate; TG(20:0/i-17:0/8:0); Water

Pathway: De Novo Triacylglycerol Biosynthesis TG(20:0/i-17:0/8:0) (PW161600)